One subsystem of SRR9219937.asm1 (Gibbons-Lab/2021_microbiome_course_data), a genome-scale metabolic model of an organism or community that the file does not name: 3 reactions and 10 genes.
The model file names no subsystems; reactions are grouped by the subsystem or pathway that their identifiers have in BiGG, VMH, KEGG or MetaCyc, so a group may be only a fragment of its pathway.

1. Alcohol dehydrogenase  glycerol  NADP, EC 1.1.1.2, 1.1.1.21, 1.1.1.372, 1.1.1.72
   D-Glyceraldehyde + H+ + Nicotinamide adenine dinucleotide phosphate - reduced <-> Glycerol + Nicotinamide adenine dinucleotide phosphate  (cytosol)
   Genes: k141_135_26 or k141_14_31 or k141_156_73 or k141_180_26 or k141_59_162 or k141_59_78

2. Dihydroxyacetone kinase, EC 2.7.1.29
   ATP + Dihydroxyacetone -> ADP + Dihydroxyacetone phosphate + H+  (cytosol)
   Genes: k141_153_5 or k141_219_4

3. D-Glyceraldehyde dehydrogenase, EC 1.2.1.3
   D-Glyceraldehyde + H2O + Nicotinamide adenine dinucleotide -> (R)-Glycerate + 2 H+ + Nicotinamide adenine dinucleotide - reduced  (cytosol)
   Genes: k141_14_30 or k141_207_16

Genes: k141_135_26, k141_14_31, k141_156_73, k141_180_26, k141_59_162, k141_59_78, k141_153_5, k141_219_4, k141_14_30, k141_207_16

Subsystem: Glycerolipid metabolism